Phospholipid Biosynthesis CL(12:0/14:1(11Z)/18:0/22:1(9Z)) (PW757973)

Organism: Escherichia coli
Category: Metabolic

Summary
Phospholipids are membrane components in E. coli. The major phospholipids of E. coli are phosphatidylethanolamine, phosphatidylglycerol and cardiolipin. All phospholipids contain sn-glycerol-3-phosphate esterified with fatty acids at the sn-1 and sn-2 positions. The reaction starts from a glycerone phosphate (dihydroxyacetone phosphate) produced in glycolysis. The glycerone phosphate is transformed to a sn-glycerol 3-phosphate (glycerol 3 phosphate) by NADPH driven glycerol-3-phosphate dehydrogenase. Sn-glycerol 3-phosphate is transformed to a 1-acyl-sn-glycerol 3-phosphate(1-oleyl-2-lyso-phosphatidate , 1-palmitoylglycerol 3-phosphate , 1-stearoyl-sn-glycerol 3-phosphate). This can be achieve by a sn-glycerol-3-phosphate 1-0-acyltransferase that interacts either with a long-chain acyl-CoA or with an acyl-[acp]. The 1-acyl-sn-glycerol 3-phosphate is transformed into a 1,2-diacyl-sn-glycerol 3-phosphate through a 1-acylglycerol-3-phosphate O-acyltransferase. This compound is then converted into a CPD-diacylglycerol through a CTP (phosphatidate cytididyltransferase. CPD-diacylglycerol can be transformed either to a L-1-phosphatidylserine or a L-1-phosphatidylglycerol-phosphate through a phosphatidylserine synthase or a phosphatidylglycerophosphate synthase respectively. The L-1-phosphatidylserine transforms into L-1-phosphatidylethanolamine through a phosphatidylserine decarboxylase, o the other hand L-1-phosphatidylglycerol-phosphate gets transformed into a L-1-phosphatidyl-glycerol through a phosphatidylglycerophosphatase. These 2 products combines produce a cardiolipin and a ethanolamine. The L-1 phosphatidyl-glycerol can also interact with cardiolipin synthase resulting in a glycerol and a cardiolipin.

References
PMID 26443744